Glutamate metabolism in an organism or community that the file does not name
Subsystem of YK0001 (franciscozorrilla/melanie_screen_GEMs), a genome-scale metabolic model of an organism or community that the file does not name. It holds 4 reactions and 4 genes.
The model file names no subsystems; reactions are grouped by the subsystem or pathway that their identifiers have in BiGG, VMH, KEGG or MetaCyc, so a group may be only a fragment of its pathway.

1. Glutamine synthetase, EC 6.3.1.2
   ATP + L-Glutamate + Ammonium → ADP + L-Glutamine + H+ + Phosphate  (cytosol)
   Genes: NZ_CP059048_1_2237

2. Glutamate synthase  NADH2, EC 1.4.1.14
   2-Oxoglutarate + L-Glutamine + H+ + NADH → 2 L-Glutamate + NAD+  (cytosol)
   Genes: NZ_CP059048_1_1266

3. Glutamate Decarboxylase, EC 4.1.1.15
   L-Glutamate + H+ → 4-Aminobutanoate + CO2  (cytosol)
   Genes: NZ_CP059048_1_1271

4. Glutamate synthase (NADPH), EC 1.4.1.13
   2-Oxoglutarate + L-Glutamine + H+ + NADPH → 2 L-Glutamate + NADP+  (cytosol)
   Genes: NZ_CP059048_1_1267 or (NZ_CP059048_1_1266 and NZ_CP059048_1_1267)

Genes: NZ_CP059048_1_2237, NZ_CP059048_1_1271, NZ_CP059048_1_1266, NZ_CP059048_1_1267